AGORA2 Mobiluncus mulieris 28 1: Arginine and proline metabolism
Organism: Mobiluncus mulieris 28 1
4 reactions and 4 genes.
Reactions are grouped by the subsystem they have in other AGORA2 strains.

reaction | equation | compartment | EC | gene rule | PMID
5DOAN: 5-deoxyadenosine nuclosidase | 5-Deoxyadenosine + H2O => 5-deoxyribose + Adenine | cytoplasm | - | - | -
EHGLAT: L-Erythro-4-Hydroxyglutamate:2-Oxoglutarate Aminotransferase | 2-Oxoglutarate + erythro-4-hydroxy-L-glutamate(1-) => 4-hydroxy-2-oxoglutarate(2-) + L-glutamate | cytoplasm | 2.6.1.1 | HMPREF0578_RS11325 or HMPREF0578_RS07630 | -
DDPGA: 2-dehydro-3-deoxy-phosphogluconate aldolase | 4-hydroxy-2-oxoglutarate(2-) <=> glyoxylate + Pyruvate | cytoplasm | 4.1.2.14 | HMPREF0578_RS02965 and HMPREF0578_RS02965 | -
MTAN: methylthioadenosine nucleosidase | 5-Methylthioadenosine + H2O => 5-Methylthio-D-ribose + Adenine | cytoplasm | 3.2.2.16 | HMPREF0578_RS00545 and HMPREF0578_RS00545 | -